Pentose and glucuronate interconversions in Mycobacterium intracellulare ATCC 13950
Subsystem of KBase model GCF_000277125.1, a genome-scale metabolic model of Mycobacterium intracellulare ATCC 13950. It holds 4 reactions and 4 genes.
The model file names no subsystems; reactions are grouped by the subsystem or pathway that their identifiers have in BiGG, VMH, KEGG or MetaCyc, so a group may be only a fragment of its pathway.

1. ATP:D-xylulose 5-phosphotransferase, EC 2.7.1.17
   ATP + D-Lyxulose <-> ADP + H+ + D-Xylulose5-phosphate  (cytosol)
   Genes: OCU_RS47985
   KEGG R01639

2. UTP:alpha-D-glucose-1-phosphate uridylyltransferase, EC 2.7.7.9
   UTP + Glucose-1-phosphate <-> PPi + UDP-glucose  (cytosol)
   Genes: OCU_RS29800
   KEGG R00289

3. UDP-glucose:NAD+ 6-oxidoreductase, EC 1.1.1.22
   H2O + 2 NAD + UDP-glucose <-> 2 NADH + 3 H+ + UDPglucuronate  (cytosol)
   Genes: OCU_RS47815
   KEGG R00286

4. L-Arabitol:NADP+ 1-oxidoreductase, EC 1.1.1.21
   NADP + L-Lyxitol <-> NADPH + H+ + L-Arabinose  (cytosol)
   Genes: OCU_RS29715
   KEGG R01759

Genes: OCU_RS47815, OCU_RS47985, OCU_RS29800, OCU_RS29715